A KEGG organism pathway
Organism: Mycobacterium sp. VKM Ac-1817D (Prokaryotes > Bacteria > Actinomycetota > Mycobacterium)
Genes are placed on KEGG's reference pathway by orthology. The organism may not use every step.

Reactions:
1-Hydroxymethylnaphthalene => 1-Naphthaldehyde. 1-Hydroxymethylnaphthalene + NAD+ <=> 1-Naphthaldehyde + NADH + H+ (R06917, EC 1.1.1.1). Catalysed by S-(hydroxymethyl)glutathione dehydrogenase / alcohol dehydrogenase: G155_00805, G155_02670, G155_05085; acetaldehyde dehydrogenase / alcohol dehydrogenase: G155_01155; alcohol dehydrogenase, propanol-preferring: G155_19095, G155_02315.
(2-Naphthyl)methanol => 2-Naphthaldehyde. (2-Naphthyl)methanol + NAD+ <=> 2-Naphthaldehyde + NADH + H+ (R06927, EC 1.1.1.1). Catalysed by S-(hydroxymethyl)glutathione dehydrogenase / alcohol dehydrogenase: G155_00805, G155_02670, G155_05085; acetaldehyde dehydrogenase / alcohol dehydrogenase: G155_01155; alcohol dehydrogenase, propanol-preferring: G155_19095, G155_02315.

The pathway described above: Naphthalene degradation - Mycobacterium sp. VKM Ac-1817D
KEGG pathway myv00626
Class: Metabolism > Xenobiotics biodegradation and metabolism
